L-leucine degradation I in an organism that the file does not name
Subsystem of halo_metacycmodel_80 (Halo-GEM), a genome-scale metabolic model of an organism that the file does not name. It holds 6 reactions and 8 genes.

- (S)-3-hydroxy-3-methylglutaryl-CoA -> acetoacetate + acetyl-CoA in the system. hydroxymethylglutaryl-CoA lyase (EC 4.1.3.4), encoded by g0256.
- 2-oxoglutarate + L-leucine <-> 4-methyl-2-oxopentanoate + L-glutamate in the system. L-leucine:2-oxoglutarate aminotransferase;leucine aminotransferase;leucine transaminase (EC 2.6.1.6, 2.6.1.42), encoded by g2635.
- 4-methyl-2-oxopentanoate + CoA + NAD+ -> CO2 + isovaleryl-CoA + NADH in the system. 4-methyl-2-oxopentanoate dehydrogenase (EC 1.2.1.25), encoded by g2494 or g3033.
- ETF-Oxidized + isovaleryl-CoA + H+ -> 3-methylcrotonyl-CoA + ETF-Reduced in the system. isovaleryl-CoA dehydrogenase;isovaleryl-CoA:FAD oxidoreductase (EC 1.3.8.4), encoded by g0252.
- 3-methylcrotonyl-CoA + ATP + hydrogencarbonate -> ADP + H+ + phosphate + 3-methylglutaconyl-CoA in the system. 3-methylcrotonyl-CoA carboxylase (EC 6.4.1.4), encoded by g0253 or g0255.
- (S)-3-hydroxy-3-methylglutaryl-CoA <-> 3-methylglutaconyl-CoA + H2O in the system. 3-methylglutaconyl-CoA hydratase;methylglutaconyl-CoA hydratase, mitochondrial (EC 4.2.1.18), encoded by g0254.

Genes: g0256, g0252, g2635, g2494, g3033, g0254, g0253, g0255